One subsystem of Enterobacter-Hormaechei (paromita98/RECONSTRUCTION-OF-GENOME-SCALE-METABOLIC-MODEL), a genome-scale metabolic model of Enterobacter hormaechei: 32 reactions and 17 genes.

1. carbonate hydro-lyase (carbon-dioxide-forming), EC 4.2.1.1
   H+ + H2CO3 <-> H2O + CO2  (cytosol)
   Genes: NZ_CP035385_1_3276433_3274907 and NZ_CP035385_1_3280830_3279862 and NZ_CP035385_1_3286599_3285445

2. Acetyl-CoA:acetyl-CoA C-acetyltransferase, EC 2.3.1.16, 2.3.1.9
   2 Acetyl-CoA <-> CoA + Acetoacetyl-CoA  (cytosol)
   Genes: NZ_CP035385_1_2227434_2228636 or NZ_CP035385_1_3339826_3338519 or NZ_CP035385_1_3798808_3797645 or NZ_CP035385_1_45857_47017 or NZ_CP035385_1_4611941_4613101

3. (S)-3-Hydroxybutanoyl-CoA:NAD+ oxidoreductase, EC 1.1.1.35
   NAD + (S)-3-Hydroxybutyryl-CoA <-> H+ + NADH + Acetoacetyl-CoA  (cytosol)
   Genes: NZ_CP035385_1_3338516_3336381 or NZ_CP035385_1_4609742_4611928

4. 3-oxopropanoate:NADP+ oxidoreductase (CoA-malonylating), EC 1.2.1.18
   NADP + CoA + 3-Oxopropanoate <-> H+ + NADPH + Malonyl-CoA  (cytosol)

5. butanoyl-CoA:acetyl-CoA C-butanoyltransferase, EC 2.3.1.16, 2.3.1.9
   Acetyl-CoA + Butyryl-CoA <-> CoA + 3-Oxohexanoyl-CoA  (cytosol)
   Genes: NZ_CP035385_1_2227437_2228636 or NZ_CP035385_1_3798799_3797633

6. (S)-Hydroxyhexanoyl-CoA:NAD+ oxidoreductase, EC 1.1.1.35
   NAD + (S)-Hydroxyhexanoyl-CoA <-> H+ + NADH + 3-Oxohexanoyl-CoA  (cytosol)
   Genes: NZ_CP035385_1_3338516_3336381 or NZ_CP035385_1_4609742_4611928

7. (S)-3-Hydroxybutanoyl-CoA hydro-lyase, EC 4.2.1.150
   (S)-3-Hydroxybutyryl-CoA <-> H2O + Crotonyl-CoA  (cytosol)

8. (3R)-3-Hydroxybutanoyl-CoA hydro-lyase, EC 4.2.1.150
   (R)-3-Hydroxybutanoyl-CoA <-> H2O + Crotonyl-CoA  (cytosol)

9. rxn03874, EC 4.2.1.150
   H2O + H+ + Crotonyl-CoA <-> 3-Hydroxybutanoyl-CoA  (cytosol)

10. 3-Hydroxypropionyl-CoA hydro-lyase, EC 4.2.1.17
   3-Hydroxypropanoyl-CoA <-> H2O + Acrylyl-CoA  (cytosol)
   Genes: NZ_CP035385_1_3338516_3336381 or NZ_CP035385_1_4609742_4611928

11. propanoyl-CoA:NADP+ 2-oxidoreductase, EC 1.3.1.84
   NADPH + Acrylyl-CoA -> NADP + Propionyl-CoA  (cytosol)
   Genes: NZ_CP035385_1_4318057_4319025

12. (S)-3-Hydroxyhexadecanoyl-CoA:NAD+ oxidoreductase, EC 1.1.1.35
   NAD + (S)-3-Hydroxyhexadecanoyl-CoA <-> H+ + NADH + 3-Oxopalmitoyl-CoA  (cytosol)
   Genes: NZ_CP035385_1_3338516_3336381 or NZ_CP035385_1_4609742_4611928

13. (S)-3-Hydroxydodecanoyl-CoA:NAD+ oxidoreductase, EC 1.1.1.35
   NAD + (S)-3-Hydroxydodecanoyl-CoA <-> H+ + NADH + 3-Oxododecanoyl-CoA  (cytosol)
   Genes: NZ_CP035385_1_3338516_3336381 or NZ_CP035385_1_4609742_4611928

14. (S)-Hydroxydecanoyl-CoA:NAD+ oxidoreductase, EC 1.1.1.35
   NAD + (S)-Hydroxydecanoyl-CoA <-> H+ + NADH + 3-Oxodecanoyl-CoA  (cytosol)
   Genes: NZ_CP035385_1_3338516_3336381 or NZ_CP035385_1_4609742_4611928

15. (S)-Hydroxyoctanoyl-CoA:NAD+ oxidoreductase, EC 1.1.1.35
   NAD + (S)-Hydroxyoctanoyl-CoA <-> H+ + NADH + 3-Oxooctanoyl-CoA  (cytosol)
   Genes: NZ_CP035385_1_3338516_3336381 or NZ_CP035385_1_4609742_4611928

16. 3alpha,7alpha,24-trihydroxy-5beta-cholestanoyl-CoA:NAD+ oxidoreductase, EC 1.1.1.35
   NAD + 3alpha,7alpha,24-Trihydroxy-5beta-cholestanoyl-CoA <-> H+ + NADH + 3alpha,7alpha-Dihydroxy-5beta-24-oxocholestanoyl-CoA  (cytosol)
   Genes: NZ_CP035385_1_3338516_3336381 or NZ_CP035385_1_4609742_4611928

17. 3alpha,7alpha,12alpha,24-tetrahydroxy-5beta-cholestanoyl-CoA:NAD+ oxidoreductase, EC 1.1.1.35
   NAD + 3alpha,7alpha,12alpha,24-Tetrahydroxy-5beta-cholestanoyl-CoA <-> H+ + NADH + 3alpha,7alpha,12alpha-Trihydroxy-5beta-24-oxocholestanoyl-CoA  (cytosol)
   Genes: NZ_CP035385_1_3338516_3336381 or NZ_CP035385_1_4609742_4611928

18. 3alpha,7alpha,12alpha,24-tetrahydroxy-5beta-cholestanoyl-CoA:NAD+ oxidoreductase, EC 1.1.1.35
   NAD + (24R,25R)-3alpha,7alpha,12alpha,24-Tetrahydroxy-5beta-cholestan-26- oyl-CoA <-> H+ + NADH + 3alpha,7alpha,12alpha-Trihydroxy-5beta-24-oxocholestanoyl-CoA  (cytosol)
   Genes: NZ_CP035385_1_3338516_3336381 or NZ_CP035385_1_4609742_4611928

19. (3S)-3-Hydroxyacyl-CoA:NAD+ oxidoreductase, EC 1.1.1.35
   NAD + (Hydroxymethylphenyl)succinyl-CoA <-> H+ + NADH + Benzoylsuccinyl-CoA  (cytosol)
   Genes: NZ_CP035385_1_3338516_3336381 or NZ_CP035385_1_4609742_4611928

20. (S)-3-hydroxyacyl-CoA:NAD+ oxidoreductase, EC 1.1.1.35
   H+ + NADH + 3-Oxoadipyl-CoA -> NAD + (3S)-3-Hydroxyadipyl-CoA  (cytosol)
   Genes: NZ_CP035385_1_3338516_3336381 or NZ_CP035385_1_4609742_4611928

21. Acetyl-CoA carbon-dioxide ligase, EC 2.1.3.15
   Acetyl-CoA + carboxybiotin -> Malonyl-CoA + BIOT  (cytosol)
   Genes: NZ_CP035385_1_3320623_3319721 and NZ_CP035385_1_834628_835584

22. (3S)-3-Hydroxyacyl-CoA:NAD+ oxidoreductase, EC 1.1.1.35
   NAD + (S)-3-Hydroxyacyl-CoA <-> H+ + NADH + 3-Oxoacyl-CoA  (cytosol)
   Genes: NZ_CP035385_1_3338516_3336381 or NZ_CP035385_1_4609742_4611928

23. (S)-3-Hydroxytetradecanoyl-CoA:NAD+ oxidoreductase, EC 1.1.1.35
   H+ + NADH + 3-Oxotetradecanoyl-CoA -> NAD + (S)-3-Hydroxytetradecanoyl-CoA  (cytosol)
   Genes: NZ_CP035385_1_3338516_3336381 or NZ_CP035385_1_4609742_4611928

24. rxn07680, EC 1.1.1.35
   NAD + 3-Hydroxy-OPC8-CoA <-> H+ + NADH + 3-Oxo-OPC8-CoA  (cytosol)
   Genes: NZ_CP035385_1_3338516_3336381 or NZ_CP035385_1_4609742_4611928

25. rxn07684, EC 1.1.1.35
   NAD + 3-Hydroxy-OPC6-CoA <-> H+ + NADH + 3-Oxo-OPC6-CoA  (cytosol)
   Genes: NZ_CP035385_1_3338516_3336381 or NZ_CP035385_1_4609742_4611928

26. rxn07688, EC 1.1.1.35
   NAD + 3-Hydroxy-OPC4-CoA <-> H+ + NADH + 3-Oxo-OPC4-CoA  (cytosol)
   Genes: NZ_CP035385_1_3338516_3336381 or NZ_CP035385_1_4609742_4611928

27. 3-hydroxy-5-methylhex-4-enoyl-CoA:NAD+ oxidoreductase, EC 1.1.1.35
   NAD + 3-Hydroxy-5-methylhex-4-enoyl-CoA <-> H+ + NADH + 5-Methyl-3-oxo-4-hexenoyl-CoA  (cytosol)
   Genes: NZ_CP035385_1_3338516_3336381 or NZ_CP035385_1_4609742_4611928

28. 3-hydroxyacyl-CoA dehydrogenase (3-oxooctadecanoyl-CoA), EC 1.1.1.35
   NAD + (S)-3-Hydroxyoctadecanoyl-CoA -> H+ + NADH + 3-Oxostearoyl-CoA  (cytosol)
   Genes: NZ_CP035385_1_3338516_3336381 or NZ_CP035385_1_4609742_4611928

29. 3-Hydroxy-2-methylpropanoate:NAD+ oxidoreductase, EC 1.1.1.35
   NAD + (2R)-3-hydroxy-2-methylpropanoate <-> H+ + NADH + (2S)-2-methyl-3-oxopropanoate  (cytosol)
   Genes: NZ_CP035385_1_3338516_3336381 or NZ_CP035385_1_4609742_4611928

30. 3-hydroxypropionate:NADP+ oxidoreductase, EC 1.1.1.298
   H+ + NADPH + 3-Oxopropanoate -> NADP + Hydracrylic acid  (cytosol)
   Genes: NZ_CP035385_1_1636871_1636287

31. biotin-carboxyl-carrier-protein:carbon-dioxide ligase (ADP-forming), EC 6.3.4.14
   ATP + H2CO3 + Holo-[carboxylase] -> Phosphate + H+ + ADP + Carboxybiotin-carboxyl-carrier protein  (cytosol)
   Genes: NZ_CP035385_1_4321891_4323234

32. Acetyl-CoA:carbon-dioxide ligase (ADP-forming), EC 2.1.3.15
   Acetyl-CoA + Carboxybiotin-carboxyl-carrier protein -> Malonyl-CoA + Holo-[carboxylase]  (cytosol)
   Genes: NZ_CP035385_1_3320623_3319721 and NZ_CP035385_1_834628_835584

Subsystem: 3-hydroxypropanoate/4-hydroxybutanate cycle